Central Metabolism in an organism or community that the file does not name
Subsystem of iAF987 (lolmomarchal/BMI_206_project), a genome-scale metabolic model of an organism or community that the file does not name. It holds 6 reactions and 19 genes.
The model file names no subsystems; reactions are grouped by the subsystem or pathway that their identifiers have in BiGG, VMH, KEGG or MetaCyc, so a group may be only a fragment of its pathway.

reaction | equation | compartment | EC | gene rule | PMID
IBTMr: isobutyryl-CoA mutase | butyryl-CoA(4-) <-> isobutyryl-CoA(4-) | cytosol | 5.4.99.13 | (Gmet_2208 and Gmet_2209) or (Gmet_1574 and Gmet_3251) | -
OCOAT1: 3-oxoacid CoA-transferase (Succinyl-CoA: acetoacetate) | acetoacetate + succinyl-CoA(5-) <-> acetoacetyl-CoA(4-) + succinate(2-) | cytosol | 2.8.3.5 | (Gmet_3296 and Gmet_3297) or Gmet_2054 or Gmet_3294 or Gmet_3304 | -
FRD2rpp: Fumarate reductase / succinate dehydrogenase (irreversible) (periplasmic, membrane potential dissipating) | 2 hydron [periplasm] + menaquinone-8 [cytosol] + succinate(2-) [cytosol] <-> fumarate(2-) [cytosol] + 2 hydron [cytosol] + menaquinol-8 [cytosol] | several | - | (Gmet_2395 and Gmet_2396 and Gmet_2397) or (Gmet_0308 and Gmet_0309 and Gmet_0310) | -
13PPDH: 1,3-propanediol dehydrogenase (reversible) | 3-hydroxypropanal + hydron + NADH(2-) <-> propane-1,3-diol + NAD(1-) | cytosol | 1.1.1.202 | Gmet_1046 or Gmet_1053 | -
PPDK: Pyruvate,phosphate dikinase. | ATP(4-) + phosphate + pyruvate -> adenosine 5'-monophosphate(2-) + hydron + phosphonatoenolpyruvate + diphosphate(3-) | cytosol | 2.7.9.1 | Gmet_2940 | -
VACOAI: vinylacetyl-CoA Delta-isomerase | vinylacetyl-CoA(4-) <-> crotonoyl-CoA(4-) | cytosol | 5.3.3.3 | Gmet_2215 | -